Reactions with no subsystem in Komagataella phaffii GS115 (part 65 of 122)
Subsystem of modelPP_BGL (edkerk/pcSecYeastSpecies), a genome-scale metabolic model of Komagataella phaffii GS115. It holds 18080 reactions and 849 genes.

- H2O + GTP + PAS_chr2-2_0076_M8 → Phosphate + H+ + GDP + PAS_chr2-2_0076_M8_COP_coated in the endoplasmic reticulum. PAS_chr2-2_0076_M8_COPII_TransM_ERGL1B_sec_Sec12p_Sar1p_Shl23p_Lst1p_Bet1p_Bos1p_complex Pre budding complex forming for soluble proteins, no gene assigned.
- 24 ATP + 24 H2O + PAS_chr2-2_0076_M9 → 24 ADP + 24 Phosphate + 24 H+ + PAS_chr2-2_0076_M9_misf in the endoplasmic reticulum. PAS chr2-2 0076 M9 ERAD misfold sec Kar2p complex, no gene assigned.
- PAS_chr2-2_0076_M9_misf → PAS_chr2-2_0076_M9_misf_G1 in the endoplasmic reticulum. PAS chr2-2 0076 M9 ERAD2B, no gene assigned.
- 3 H2O + PAS_chr2-2_0076_M9_misf_G1 → 3 D-Mannose + PAS_chr2-2_0076_M9_misf_G2 in the endoplasmic reticulum. PAS_chr2-2_0076_M9_ER demanosylation_s_ERAD3A_sec_Mns1p_complex, no gene assigned.
- 3 H2O + PAS_chr2-2_0076_M9_misf_G2 → 3 D-Mannose + PAS_chr2-2_0076_M9_misf_G3 in the endoplasmic reticulum. PAS_chr2-2_0076_M9_ERNG_FL_NG_Htm1p_Pdi1P complex ER demanosylation, no gene assigned.
- PAS_chr2-2_0076_M9_misf_G3 → PAS_chr2-2_0076_M9_misf_G4 in the endoplasmic reticulum. PAS chr2-2 0076 M9 GPImisfoldII, no gene assigned.
- PAS_chr2-2_0076_M9_misf_G4 → PAS_chr2-2_0076_M9_misf_G5 in the endoplasmic reticulum. PAS chr2-2 0076 M9 sec Ubc6p Ubc7p Hrd1p Hrd3p Der1p complex, no gene assigned.
- PAS_chr2-2_0076_M9_misf_G4 → PAS_chr2-2_0076_M9_misf_G5 in the endoplasmic reticulum. PAS chr2-2 0076 M9 ERADM2 sec Ubc6p Ubc7p Doa10p complex, no gene assigned.
- PAS_chr2-2_0076_M9_misf → PAS_chr2-2_0076_M9_misf2 in the endoplasmic reticulum. PAS chr2-2 0076 M9 cycle accumulation, no gene assigned.
- 240 ATP + 240 H2O + PAS_chr2-2_0076_M9_misf2 → 240 ADP + 240 Phosphate + 240 H+ + PAS_chr2-2_0076_M9_misfolding_acc in the endoplasmic reticulum. PAS chr2-2 0076 M9 cycle accumulation sec acc kar2p complex, no gene assigned.
- PAS_chr2-2_0084_peptide → PAS_chr2-2_0084_translocate_1 in the cytoplasm. PAS_chr2-2_0084_Post_translation_PSTA_sec_RAC_complex, no gene assigned.
- H2O + ATP + PAS_chr2-2_0084_translocate_1 → H+ + Phosphate + ADP + PAS_chr2-2_0084_translocate_2 in the cytoplasm. PAS_chr2-2_0084_Post_translation_PSTA_sec_Ssa1_Ydj1_Snl1_complex, no gene assigned.
- PAS_chr2-2_0084_translocate_2 → PAS_chr2-2_0084_translocate_3 in the cytoplasm. PAS_chr2-2_0084_Post_translation_PSTA_sec_SEC61SEC63C_complex, no gene assigned.
- Dolichyl phosphate D-mannose + PAS_chr2-2_0084 → Dolichyl phosphate + PAS_chr2-2_0084_OG_M1 in the endoplasmic reticulum. PAS_chr2-2_0084_OG_EROG_Pmt2p_Pmt5p_Pmt1p_Pmt6p_Pmt4p_complex ER O-glycosylation, no gene assigned.
- 3 (Glc)3(GlcNAc)2(Man)9(PP-Dol)1 + PAS_chr2-2_0084_OG_M1 → 3 Dolichyl phosphate + PAS_chr2-2_0084_OG_M1_G3M9 in the endoplasmic reticulum. PAS_chr2-2_0084_OG_M1_ERNG_NG_OSTC_complex ER N-glycosylation, no gene assigned.
- 3 H2O + PAS_chr2-2_0084_OG_M1_G3M9 → 3 D-Glucose + PAS_chr2-2_0084_OG_M1_G2M9 in the endoplasmic reticulum. PAS_chr2-2_0084_OG_M1_ERNG_FLI_NG_Cwh41p_complex ER Glycan trimming I, no gene assigned.
- 3 H2O + PAS_chr2-2_0084_OG_M1_G2M9 → 3 D-Glucose + PAS_chr2-2_0084_OG_M1_G1M9 in the endoplasmic reticulum. PAS_chr2-2_0084_OG_M1_ERNG_FLII_NG_Rot2p_complex ER Glycan trimming II, no gene assigned.
- 3 H2O + PAS_chr2-2_0084_OG_M1_G1M9 → 3 D-Glucose + PAS_chr2-2_0084_OG_M1_M9 in the endoplasmic reticulum. PAS_chr2-2_0084_OG_M1_ERNG_FLIII_NG_Rot2p_complex ER Glycan trimming III, no gene assigned.
- 3 H2O + PAS_chr2-2_0084_OG_M1_M9 → 3 D-Mannose + PAS_chr2-2_0084_OG_M1_M8 in the endoplasmic reticulum. PAS_chr2-2_0084_OG_M1_ERNG_FLIV_NG_Mns1p_complex ER demanosylation I, no gene assigned.
- H2O + GTP + PAS_chr2-2_0084_OG_M1_M8 → Phosphate + H+ + GDP + PAS_chr2-2_0084_OG_M1_M8_COP_coated in the endoplasmic reticulum. PAS_chr2-2_0084_OG_M1_M8_COPII_TransM_ERGL1B_sec_Sec12p_Sar1p_Sec23p_Sec24p_Bet1p_Bos1p_complex Pre budding complex forming for soluble proteins, no gene assigned.
- H2O + GTP + PAS_chr2-2_0084_OG_M1_M8 → Phosphate + H+ + GDP + PAS_chr2-2_0084_OG_M1_M8_COP_coated in the endoplasmic reticulum. PAS_chr2-2_0084_OG_M1_M8_COPII_TransM_ERGL1B_sec_Sec12p_Sar1p_Shl23p_Lst1p_Bet1p_Bos1p_complex Pre budding complex forming for soluble proteins, no gene assigned.
- 13 ATP + 13 H2O + PAS_chr2-2_0084_OG_M1_M9 → 13 ADP + 13 Phosphate + 13 H+ + PAS_chr2-2_0084_OG_M1_M9_misf in the endoplasmic reticulum. PAS chr2-2 0084 OG M1 M9 ERAD misfold sec Kar2p complex, no gene assigned.
- PAS_chr2-2_0084_OG_M1_M9_misf → PAS_chr2-2_0084_OG_M1_M9_misf_G1 in the endoplasmic reticulum. PAS chr2-2 0084 OG M1 M9 ERAD2B, no gene assigned.
- 3 H2O + PAS_chr2-2_0084_OG_M1_M9_misf_G1 → 3 D-Mannose + PAS_chr2-2_0084_OG_M1_M9_misf_G2 in the endoplasmic reticulum. PAS_chr2-2_0084_OG_M1_M9_ER demanosylation_s_ERAD3A_sec_Mns1p_complex, no gene assigned.
- 3 H2O + PAS_chr2-2_0084_OG_M1_M9_misf_G2 → 3 D-Mannose + PAS_chr2-2_0084_OG_M1_M9_misf_G3 in the endoplasmic reticulum. PAS_chr2-2_0084_OG_M1_M9_ERNG_FL_NG_Htm1p_Pdi1P complex ER demanosylation, no gene assigned.
- PAS_chr2-2_0084_OG_M1_M9_misf_G3 → PAS_chr2-2_0084_OG_M1_M9_misf_G4 in the endoplasmic reticulum. PAS chr2-2 0084 OG M1 M9 GPImisfoldII, no gene assigned.
- PAS_chr2-2_0084_OG_M1_M9_misf_G4 → PAS_chr2-2_0084_OG_M1_M9_misf_G5 in the endoplasmic reticulum. PAS chr2-2 0084 OG M1 M9 sec Ubc6p Ubc7p Hrd1p Hrd3p Der1p complex, no gene assigned.
- PAS_chr2-2_0084_OG_M1_M9_misf_G4 → PAS_chr2-2_0084_OG_M1_M9_misf_G5 in the endoplasmic reticulum. PAS chr2-2 0084 OG M1 M9 ERADM2 sec Ubc6p Ubc7p Doa10p complex, no gene assigned.
- PAS_chr2-2_0084_OG_M1_M9_misf → PAS_chr2-2_0084_OG_M1_M9_misf2 in the endoplasmic reticulum. PAS chr2-2 0084 OG M1 M9 cycle accumulation, no gene assigned.
- 130 ATP + 130 H2O + PAS_chr2-2_0084_OG_M1_M9_misf2 → 130 ADP + 130 Phosphate + 130 H+ + PAS_chr2-2_0084_OG_M1_M9_misfolding_acc in the endoplasmic reticulum. PAS chr2-2 0084 OG M1 M9 cycle accumulation sec acc kar2p complex, no gene assigned.
- PAS_chr2-2_0092_peptide → PAS_chr2-2_0092_translocate_1 in the cytoplasm. PAS_chr2-2_0092_Post_translation_PSTA_sec_RAC_complex, no gene assigned.
- H2O + ATP + PAS_chr2-2_0092_translocate_1 → H+ + Phosphate + ADP + PAS_chr2-2_0092_translocate_2 in the cytoplasm. PAS_chr2-2_0092_Post_translation_PSTA_sec_Ssa1_Ydj1_Snl1_complex, no gene assigned.
- PAS_chr2-2_0092_translocate_2 → PAS_chr2-2_0092_translocate_3 in the cytoplasm. PAS_chr2-2_0092_Post_translation_PSTA_sec_SEC61SEC63C_complex, no gene assigned.
- PAS_chr2-2_0094_peptide → PAS_chr2-2_0094_translocate_1 in the cytoplasm. PAS_chr2-2_0094_Post_translation_PSTA_sec_RAC_complex, no gene assigned.
- H2O + ATP + PAS_chr2-2_0094_translocate_1 → H+ + Phosphate + ADP + PAS_chr2-2_0094_translocate_2 in the cytoplasm. PAS_chr2-2_0094_Post_translation_PSTA_sec_Ssa1_Ydj1_Snl1_complex, no gene assigned.
- PAS_chr2-2_0094_translocate_2 → PAS_chr2-2_0094_translocate_3 in the cytoplasm. PAS_chr2-2_0094_Post_translation_PSTA_sec_SEC61SEC63C_complex, no gene assigned.
- 2 Dolichyl phosphate D-mannose + PAS_chr2-2_0094 → 2 Dolichyl phosphate + PAS_chr2-2_0094_OG_M1 in the endoplasmic reticulum. PAS_chr2-2_0094_OG_EROG_Pmt2p_Pmt5p_Pmt1p_Pmt6p_Pmt4p_complex ER O-glycosylation, no gene assigned.
- 26 ATP + 26 H2O + PAS_chr2-2_0094_OG_M1 → 26 ADP + 26 Phosphate + 26 H+ + PAS_chr2-2_0094_OG_M1_misf in the endoplasmic reticulum. PAS chr2-2 0094 OG M1 ERAD misfold sec Kar2p complex, no gene assigned.
- PAS_chr2-2_0094_OG_M1_misf → PAS_chr2-2_0094_OG_M1_misf_G1 in the endoplasmic reticulum. PAS chr2-2 0094 OG M1 ERAD2B, no gene assigned.
- PAS_chr2-2_0094_OG_M1_misf_G1 → PAS_chr2-2_0094_OG_M1_misf_G2 in the endoplasmic reticulum. PAS_chr2-2_0094_OG_M1_ER no real function3, no gene assigned.
- PAS_chr2-2_0094_OG_M1_misf_G2 → PAS_chr2-2_0094_OG_M1_misf_G3 in the endoplasmic reticulum. PAS_chr2-2_0094_OG_M1_ER no real function4, no gene assigned.
- PAS_chr2-2_0094_OG_M1_misf_G3 → PAS_chr2-2_0094_OG_M1_misf_G4 in the endoplasmic reticulum. PAS chr2-2 0094 OG M1 GPImisfoldII, no gene assigned.
- PAS_chr2-2_0094_OG_M1_misf_G4 → PAS_chr2-2_0094_OG_M1_misf_G5 in the endoplasmic reticulum. PAS_chr2-2_0094_OG_M1_Survaliancecplx formation of misfoled protein_Yos9p_Hrd3p_Hrd1p_Usa1p_Der1p, no gene assigned.
- PAS_chr2-2_0094_OG_M1_misf → PAS_chr2-2_0094_OG_M1_misf2 in the endoplasmic reticulum. PAS chr2-2 0094 OG M1 cycle accumulation, no gene assigned.
- 260 ATP + 260 H2O + PAS_chr2-2_0094_OG_M1_misf2 → 260 ADP + 260 Phosphate + 260 H+ + PAS_chr2-2_0094_OG_M1_misfolding_acc in the endoplasmic reticulum. PAS chr2-2 0094 OG M1 cycle accumulation sec acc kar2p complex, no gene assigned.
- H2O + GTP + PAS_chr2-2_0094_OG_M1 → Phosphate + H+ + GDP + PAS_chr2-2_0094_OG_M1_COP_coated in the endoplasmic reticulum. PAS_chr2-2_0094_OG_M1_COPII_TransM_ERGL1B_sec_Sec12p_Sar1p_Sec23p_Sec24p_Bet1p_Bos1p_complex Pre budding complex forming for soluble proteins, no gene assigned.
- H2O + GTP + PAS_chr2-2_0094_OG_M1 → Phosphate + H+ + GDP + PAS_chr2-2_0094_OG_M1_COP_coated in the endoplasmic reticulum. PAS_chr2-2_0094_OG_M1_COPII_TransM_ERGL1B_sec_Sec12p_Sar1p_Shl23p_Lst1p_Bet1p_Bos1p_complex Pre budding complex forming for soluble proteins, no gene assigned.
- PAS_chr2-2_0101_peptide → PAS_chr2-2_0101_translocate_1 in the cytoplasm. PAS_chr2-2_0101_Post_translation_PSTA_sec_RAC_complex, no gene assigned.
- H2O + ATP + PAS_chr2-2_0101_translocate_1 → H+ + Phosphate + ADP + PAS_chr2-2_0101_translocate_2 in the cytoplasm. PAS_chr2-2_0101_Post_translation_PSTA_sec_Ssa1_Ydj1_Snl1_complex, no gene assigned.
- PAS_chr2-2_0101_translocate_2 → PAS_chr2-2_0101_translocate_3 in the cytoplasm. PAS_chr2-2_0101_Post_translation_PSTA_sec_SEC61SEC63C_complex, no gene assigned.
- PAS_chr2-2_0105_peptide → PAS_chr2-2_0105_translocate_1 in the cytoplasm. PAS_chr2-2_0105 signal peptide recognition, no gene assigned.
- PAS_chr2-2_0105_translocate_1 → PAS_chr2-2_0105_translocate_2 in the cytoplasm. PAS_chr2-2_0105 signal peptide recognition, no gene assigned.
- 2 H2O + 2 GTP + PAS_chr2-2_0105_translocate_2 → H+ + 2 Phosphate + 2 GDP + PAS_chr2-2_0105_translocate_3 in the cytoplasm. Biding of PAS_chr2-2_0105-SRPC-SRC to the translocator SEC61C SRCPC and SRC dissociation, no gene assigned.
- 2 H2O + 2 GTP + PAS_chr2-2_0105_translocate_2 → H+ + 2 Phosphate + 2 GDP + PAS_chr2-2_0105_translocate_3 in the cytoplasm. Biding of PAS_chr2-2_0105-SRPC-SRC to the translocator SEC61C alternative SRCPC and SRC dissociation, no gene assigned.
- Dolichyl phosphate D-mannose + PAS_chr2-2_0105 → Dolichyl phosphate + PAS_chr2-2_0105_OG_M1 in the endoplasmic reticulum. PAS_chr2-2_0105_OG_EROG_Pmt2p_Pmt5p_Pmt1p_Pmt6p_Pmt4p_complex ER O-glycosylation, no gene assigned.
- 10 ATP + 10 H2O + PAS_chr2-2_0105_OG_M1 → 10 ADP + 10 Phosphate + 10 H+ + PAS_chr2-2_0105_OG_M1_misf in the endoplasmic reticulum. PAS chr2-2 0105 OG M1 ERAD misfold sec Kar2p complex, no gene assigned.
- PAS_chr2-2_0105_OG_M1_misf → PAS_chr2-2_0105_OG_M1_misf_G1 in the endoplasmic reticulum. PAS chr2-2 0105 OG M1 ERAD2B, no gene assigned.
- PAS_chr2-2_0105_OG_M1_misf_G1 → PAS_chr2-2_0105_OG_M1_misf_G2 in the endoplasmic reticulum. PAS_chr2-2_0105_OG_M1_ER no real function3, no gene assigned.
- PAS_chr2-2_0105_OG_M1_misf_G2 → PAS_chr2-2_0105_OG_M1_misf_G3 in the endoplasmic reticulum. PAS_chr2-2_0105_OG_M1_ER no real function4, no gene assigned.
- PAS_chr2-2_0105_OG_M1_misf_G3 → PAS_chr2-2_0105_OG_M1_misf_G4 in the endoplasmic reticulum. PAS chr2-2 0105 OG M1 GPImisfoldII, no gene assigned.
- PAS_chr2-2_0105_OG_M1_misf_G4 → PAS_chr2-2_0105_OG_M1_misf_G5 in the endoplasmic reticulum. PAS_chr2-2_0105_OG_M1_Survaliancecplx formation of misfoled protein_Yos9p_Hrd3p_Hrd1p_Usa1p_Der1p, no gene assigned.
- PAS_chr2-2_0105_OG_M1_misf → PAS_chr2-2_0105_OG_M1_misf2 in the endoplasmic reticulum. PAS chr2-2 0105 OG M1 cycle accumulation, no gene assigned.
- 100 ATP + 100 H2O + PAS_chr2-2_0105_OG_M1_misf2 → 100 ADP + 100 Phosphate + 100 H+ + PAS_chr2-2_0105_OG_M1_misfolding_acc in the endoplasmic reticulum. PAS chr2-2 0105 OG M1 cycle accumulation sec acc kar2p complex, no gene assigned.
- H2O + GTP + PAS_chr2-2_0105_OG_M1 → Phosphate + H+ + GDP + PAS_chr2-2_0105_OG_M1_COP_coated in the endoplasmic reticulum. PAS_chr2-2_0105_OG_M1_s_COPII_normal_ERGL1A_sec_Sec12p_Sar1p_Sec23p_Sec24p_Erv29p_Bet1p_Bos1p_complex Pre budding complex forming for soluble proteins, no gene assigned.
- H2O + GTP + PAS_chr2-2_0105_OG_M1 → Phosphate + H+ + GDP + PAS_chr2-2_0105_OG_M1_COP_coated in the endoplasmic reticulum. PAS_chr2-2_0105_OG_M1_s_COPII_normal_ERGL1A_sec_Sec12p_Sar1p_Shl23p_Lst1p_Erv29p_Bet1p_Bos1p_complex Pre budding complex forming for soluble proteins, no gene assigned.
- PAS_chr2-2_0107_peptide → PAS_chr2-2_0107_translocate_1 in the cytoplasm. PAS_chr2-2_0107_Post_translation_PSTA_sec_RAC_complex, no gene assigned.
- H2O + ATP + PAS_chr2-2_0107_translocate_1 → H+ + Phosphate + ADP + PAS_chr2-2_0107_translocate_2 in the cytoplasm. PAS_chr2-2_0107_Post_translation_PSTA_sec_Ssa1_Ydj1_Snl1_complex, no gene assigned.
- PAS_chr2-2_0107_translocate_2 → PAS_chr2-2_0107_translocate_3 in the cytoplasm. PAS_chr2-2_0107_Post_translation_PSTA_sec_SEC61SEC63C_complex, no gene assigned.
- (Glc)3(GlcNAc)2(Man)9(PP-Dol)1 + PAS_chr2-2_0107 → Dolichyl phosphate + PAS_chr2-2_0107_G3M9 in the endoplasmic reticulum. PAS_chr2-2_0107_ERNG_NG_OSTC_complex ER N-glycosylation, no gene assigned.
- H2O + PAS_chr2-2_0107_G3M9 → D-Glucose + PAS_chr2-2_0107_G2M9 in the endoplasmic reticulum. PAS_chr2-2_0107_ERNG_FLI_NG_Cwh41p_complex ER Glycan trimming I, no gene assigned.
- H2O + PAS_chr2-2_0107_G2M9 → D-Glucose + PAS_chr2-2_0107_G1M9 in the endoplasmic reticulum. PAS_chr2-2_0107_ERNG_FLII_NG_Rot2p_complex ER Glycan trimming II, no gene assigned.
- H2O + PAS_chr2-2_0107_G1M9 → D-Glucose + PAS_chr2-2_0107_M9 in the endoplasmic reticulum. PAS_chr2-2_0107_ERNG_FLIII_NG_Rot2p_complex ER Glycan trimming III, no gene assigned.
- H2O + PAS_chr2-2_0107_M9 → D-Mannose + PAS_chr2-2_0107_M8 in the endoplasmic reticulum. PAS_chr2-2_0107_ERNG_FLIV_NG_Mns1p_complex ER demanosylation I, no gene assigned.
- H2O + GTP + PAS_chr2-2_0107_M8 → Phosphate + H+ + GDP + PAS_chr2-2_0107_M8_COP_coated in the endoplasmic reticulum. PAS_chr2-2_0107_M8_s_COPII_normal_ERGL1A_sec_Sec12p_Sar1p_Sec23p_Sec24p_Erv29p_Bet1p_Bos1p_complex Pre budding complex forming for soluble proteins, no gene assigned.
- H2O + GTP + PAS_chr2-2_0107_M8 → Phosphate + H+ + GDP + PAS_chr2-2_0107_M8_COP_coated in the endoplasmic reticulum. PAS_chr2-2_0107_M8_s_COPII_normal_ERGL1A_sec_Sec12p_Sar1p_Shl23p_Lst1p_Erv29p_Bet1p_Bos1p_complex Pre budding complex forming for soluble proteins, no gene assigned.
- 8 ATP + 8 H2O + PAS_chr2-2_0107_M9 → 8 ADP + 8 Phosphate + 8 H+ + PAS_chr2-2_0107_M9_misf in the endoplasmic reticulum. PAS chr2-2 0107 M9 ERAD misfold sec Kar2p complex, no gene assigned.
- PAS_chr2-2_0107_M9_misf → PAS_chr2-2_0107_M9_misf_G1 in the endoplasmic reticulum. PAS chr2-2 0107 M9 ERAD2B, no gene assigned.
- H2O + PAS_chr2-2_0107_M9_misf_G1 → D-Mannose + PAS_chr2-2_0107_M9_misf_G2 in the endoplasmic reticulum. PAS_chr2-2_0107_M9_ER demanosylation_s_ERAD3A_sec_Mns1p_complex, no gene assigned.
- H2O + PAS_chr2-2_0107_M9_misf_G2 → D-Mannose + PAS_chr2-2_0107_M9_misf_G3 in the endoplasmic reticulum. PAS_chr2-2_0107_M9_ERNG_FL_NG_Htm1p_Pdi1P complex ER demanosylation, no gene assigned.
- PAS_chr2-2_0107_M9_misf_G3 → PAS_chr2-2_0107_M9_misf_G4 in the endoplasmic reticulum. PAS chr2-2 0107 M9 GPImisfoldII, no gene assigned.
- PAS_chr2-2_0107_M9_misf_G4 → PAS_chr2-2_0107_M9_misf_G5 in the endoplasmic reticulum. PAS_chr2-2_0107_M9_Survaliancecplx formation of misfoled protein_Yos9p_Hrd3p_Hrd1p_Usa1p_Der1p, no gene assigned.
- PAS_chr2-2_0107_M9_misf → PAS_chr2-2_0107_M9_misf2 in the endoplasmic reticulum. PAS chr2-2 0107 M9 cycle accumulation, no gene assigned.
- 80 ATP + 80 H2O + PAS_chr2-2_0107_M9_misf2 → 80 ADP + 80 Phosphate + 80 H+ + PAS_chr2-2_0107_M9_misfolding_acc in the endoplasmic reticulum. PAS chr2-2 0107 M9 cycle accumulation sec acc kar2p complex, no gene assigned.
- PAS_chr2-2_0112_peptide → PAS_chr2-2_0112_folding in the cytoplasm. PAS_chr2-2_0112 folding into c, no gene assigned.
- PAS_chr2-2_0112_folding → PAS_chr2-2_0112_misfolding in the cytoplasm. PAS_chr2-2_0112 Misfolding, no gene assigned.
- PAS_chr2-2_0112_misfolding → PAS_chr2-2_0112_subunit in the cytoplasm. PAS_chr2-2_0112 Misfolding, no gene assigned.
- 1831 H2O + 1831 ATP + PAS_chr2-2_0112_subunit → 1831 H+ + 1831 Phosphate + 52 L-Glutamine + 85 L-Glutamate + 1831 ADP + 39 L-Methionine + 105 L-Serine + 96 L-Alanine + 82 L-Aspartate + 110 Glycine + 60 L-Asparagine + 57 L-Arginine + 11 L-Tryptophan + 72 L-Phenylalanine + 93 L-Lysine + 49 L-Tyrosine + 89 L-Threonine + 25 L-Cysteine + 107 L-Leucine + 26 L-Histidine + 101 L-Valine + 74 L-Proline + 77 L-Isoleucine in the cytoplasm. r_PAS_chr2-2_0112_subunit_degradation, no gene assigned.
- PAS_chr2-2_0113_peptide → PAS_chr2-2_0113_folding in the cytoplasm. PAS_chr2-2_0113 folding into c, no gene assigned.
- PAS_chr2-2_0113_folding → PAS_chr2-2_0113_misfolding in the cytoplasm. PAS_chr2-2_0113 Misfolding, no gene assigned.
- PAS_chr2-2_0113_misfolding → PAS_chr2-2_0113_subunit in the cytoplasm. PAS_chr2-2_0113 Misfolding, no gene assigned.
- 682 H2O + 682 ATP + PAS_chr2-2_0113_subunit → 682 H+ + 682 Phosphate + 19 L-Glutamine + 33 L-Glutamate + 682 ADP + 10 L-Methionine + 37 L-Serine + 31 L-Alanine + 35 L-Aspartate + 36 Glycine + 37 L-Asparagine + 18 L-Arginine + 4 L-Tryptophan + 18 L-Phenylalanine + 34 L-Lysine + 22 L-Tyrosine + 31 L-Threonine + 5 L-Cysteine + 51 L-Leucine + 10 L-Histidine + 38 L-Valine + 22 L-Proline + 35 L-Isoleucine in the cytoplasm. r_PAS_chr2-2_0113_subunit_degradation, no gene assigned.
- PAS_chr2-2_0125_peptide → PAS_chr2-2_0125_translocate_1 in the cytoplasm. PAS_chr2-2_0125_Post_translation_PSTA_sec_RAC_complex, no gene assigned.
- H2O + ATP + PAS_chr2-2_0125_translocate_1 → H+ + Phosphate + ADP + PAS_chr2-2_0125_translocate_2 in the cytoplasm. PAS_chr2-2_0125_Post_translation_PSTA_sec_Ssa1_Ydj1_Snl1_complex, no gene assigned.
- PAS_chr2-2_0125_translocate_2 → PAS_chr2-2_0125_translocate_3 in the cytoplasm. PAS_chr2-2_0125_Post_translation_PSTA_sec_SEC61SEC63C_complex, no gene assigned.
- Dolichyl phosphate D-mannose + PAS_chr2-2_0125 → Dolichyl phosphate + PAS_chr2-2_0125_OG_M1 in the endoplasmic reticulum. PAS_chr2-2_0125_OG_EROG_Pmt2p_Pmt5p_Pmt1p_Pmt6p_Pmt4p_complex ER O-glycosylation, no gene assigned.
- 10 ATP + 10 H2O + PAS_chr2-2_0125_OG_M1 → 10 ADP + 10 Phosphate + 10 H+ + PAS_chr2-2_0125_OG_M1_misf in the endoplasmic reticulum. PAS chr2-2 0125 OG M1 ERAD misfold sec Kar2p complex, no gene assigned.
- PAS_chr2-2_0125_OG_M1_misf → PAS_chr2-2_0125_OG_M1_misf_G1 in the endoplasmic reticulum. PAS chr2-2 0125 OG M1 ERAD2B, no gene assigned.
- PAS_chr2-2_0125_OG_M1_misf_G1 → PAS_chr2-2_0125_OG_M1_misf_G2 in the endoplasmic reticulum. PAS_chr2-2_0125_OG_M1_ER no real function3, no gene assigned.
- PAS_chr2-2_0125_OG_M1_misf_G2 → PAS_chr2-2_0125_OG_M1_misf_G3 in the endoplasmic reticulum. PAS_chr2-2_0125_OG_M1_ER no real function4, no gene assigned.
- PAS_chr2-2_0125_OG_M1_misf_G3 → PAS_chr2-2_0125_OG_M1_misf_G4 in the endoplasmic reticulum. PAS chr2-2 0125 OG M1 GPImisfoldII, no gene assigned.
- PAS_chr2-2_0125_OG_M1_misf_G4 → PAS_chr2-2_0125_OG_M1_misf_G5 in the endoplasmic reticulum. PAS_chr2-2_0125_OG_M1_Survaliancecplx formation of misfoled protein_Yos9p_Hrd3p_Hrd1p_Usa1p_Der1p, no gene assigned.
- PAS_chr2-2_0125_OG_M1_misf → PAS_chr2-2_0125_OG_M1_misf2 in the endoplasmic reticulum. PAS chr2-2 0125 OG M1 cycle accumulation, no gene assigned.
- 100 ATP + 100 H2O + PAS_chr2-2_0125_OG_M1_misf2 → 100 ADP + 100 Phosphate + 100 H+ + PAS_chr2-2_0125_OG_M1_misfolding_acc in the endoplasmic reticulum. PAS chr2-2 0125 OG M1 cycle accumulation sec acc kar2p complex, no gene assigned.
- H2O + GTP + PAS_chr2-2_0125_OG_M1 → Phosphate + H+ + GDP + PAS_chr2-2_0125_OG_M1_COP_coated in the endoplasmic reticulum. PAS_chr2-2_0125_OG_M1_COPII_TransM_ERGL1B_sec_Sec12p_Sar1p_Sec23p_Sec24p_Bet1p_Bos1p_complex Pre budding complex forming for soluble proteins, no gene assigned.
- H2O + GTP + PAS_chr2-2_0125_OG_M1 → Phosphate + H+ + GDP + PAS_chr2-2_0125_OG_M1_COP_coated in the endoplasmic reticulum. PAS_chr2-2_0125_OG_M1_COPII_TransM_ERGL1B_sec_Sec12p_Sar1p_Shl23p_Lst1p_Bet1p_Bos1p_complex Pre budding complex forming for soluble proteins, no gene assigned.
- PAS_chr2-2_0137_peptide → PAS_chr2-2_0137_folding in the cytoplasm. PAS_chr2-2_0137 folding into c, no gene assigned.
- PAS_chr2-2_0137_folding → PAS_chr2-2_0137_misfolding in the cytoplasm. PAS_chr2-2_0137 Misfolding, no gene assigned.
- PAS_chr2-2_0137_misfolding → PAS_chr2-2_0137_subunit in the cytoplasm. PAS_chr2-2_0137 Misfolding, no gene assigned.
- 651 H2O + 651 ATP + PAS_chr2-2_0137_subunit → 651 H+ + 651 Phosphate + 13 L-Glutamine + 33 L-Glutamate + 651 ADP + 5 L-Methionine + 43 L-Serine + 34 L-Alanine + 29 L-Aspartate + 33 Glycine + 29 L-Asparagine + 15 L-Arginine + 4 L-Tryptophan + 16 L-Phenylalanine + 46 L-Lysine + 13 L-Tyrosine + 33 L-Threonine + L-Cysteine + 48 L-Leucine + 7 L-Histidine + 34 L-Valine + 23 L-Proline + 43 L-Isoleucine in the cytoplasm. r_PAS_chr2-2_0137_subunit_degradation, no gene assigned.
- PAS_chr2-2_0142_peptide → PAS_chr2-2_0142_folding in the cytoplasm. PAS_chr2-2_0142 folding into c, no gene assigned.
- PAS_chr2-2_0142_folding → PAS_chr2-2_0142_misfolding in the cytoplasm. PAS_chr2-2_0142 Misfolding, no gene assigned.
- PAS_chr2-2_0142_misfolding → PAS_chr2-2_0142_subunit in the cytoplasm. PAS_chr2-2_0142 Misfolding, no gene assigned.
- 2879 H2O + 2879 ATP + PAS_chr2-2_0142_subunit → 2879 H+ + 2879 Phosphate + 85 L-Glutamine + 140 L-Glutamate + 2879 ADP + 41 L-Methionine + 194 L-Serine + 171 L-Alanine + 121 L-Aspartate + 131 Glycine + 92 L-Asparagine + 102 L-Arginine + 12 L-Tryptophan + 91 L-Phenylalanine + 121 L-Lysine + 86 L-Tyrosine + 126 L-Threonine + 26 L-Cysteine + 200 L-Leucine + 41 L-Histidine + 185 L-Valine + 104 L-Proline + 147 L-Isoleucine in the cytoplasm. r_PAS_chr2-2_0142_subunit_degradation, no gene assigned.
- PAS_chr2-2_0145_peptide → PAS_chr2-2_0145_folding in the cytoplasm. PAS_chr2-2_0145 folding into c, no gene assigned.
- PAS_chr2-2_0145_folding → PAS_chr2-2_0145_misfolding in the cytoplasm. PAS_chr2-2_0145 Misfolding, no gene assigned.
- PAS_chr2-2_0145_misfolding → PAS_chr2-2_0145_subunit in the cytoplasm. PAS_chr2-2_0145 Misfolding, no gene assigned.
- 783 H2O + 783 ATP + PAS_chr2-2_0145_subunit → 783 H+ + 783 Phosphate + 26 L-Glutamine + 35 L-Glutamate + 783 ADP + 13 L-Methionine + 45 L-Serine + 26 L-Alanine + 45 L-Aspartate + 31 Glycine + 36 L-Asparagine + 29 L-Arginine + 14 L-Tryptophan + 32 L-Phenylalanine + 35 L-Lysine + 18 L-Tyrosine + 35 L-Threonine + 13 L-Cysteine + 54 L-Leucine + 12 L-Histidine + 38 L-Valine + 28 L-Proline + 39 L-Isoleucine in the cytoplasm. r_PAS_chr2-2_0145_subunit_degradation, no gene assigned.
- PAS_chr2-2_0159_peptide → PAS_chr2-2_0159_folding in the cytoplasm. PAS_chr2-2_0159 folding into c, no gene assigned.
- PAS_chr2-2_0159_folding → PAS_chr2-2_0159_misfolding in the cytoplasm. PAS_chr2-2_0159 Misfolding, no gene assigned.
- PAS_chr2-2_0159_misfolding → PAS_chr2-2_0159_subunit in the cytoplasm. PAS_chr2-2_0159 Misfolding, no gene assigned.
- 582 H2O + 582 ATP + PAS_chr2-2_0159_subunit → 582 H+ + 582 Phosphate + 15 L-Glutamine + 40 L-Glutamate + 582 ADP + 9 L-Methionine + 24 L-Serine + 27 L-Alanine + 38 L-Aspartate + 35 Glycine + 26 L-Asparagine + 19 L-Arginine + L-Tryptophan + 12 L-Phenylalanine + 43 L-Lysine + 19 L-Tyrosine + 20 L-Threonine + 5 L-Cysteine + 32 L-Leucine + 10 L-Histidine + 35 L-Valine + 15 L-Proline + 24 L-Isoleucine in the cytoplasm. r_PAS_chr2-2_0159_subunit_degradation, no gene assigned.
- PAS_chr2-2_0160_peptide → PAS_chr2-2_0160_translocate_1 in the cytoplasm. PAS_chr2-2_0160_Post_translation_PSTA_sec_RAC_complex, no gene assigned.
- H2O + ATP + PAS_chr2-2_0160_translocate_1 → H+ + Phosphate + ADP + PAS_chr2-2_0160_translocate_2 in the cytoplasm. PAS_chr2-2_0160_Post_translation_PSTA_sec_Ssa1_Ydj1_Snl1_complex, no gene assigned.
- PAS_chr2-2_0160_translocate_2 → PAS_chr2-2_0160_translocate_3 in the cytoplasm. PAS_chr2-2_0160_Post_translation_PSTA_sec_SEC61SEC63C_complex, no gene assigned.
- PAS_chr2-2_0162_peptide → PAS_chr2-2_0162_folding in the cytoplasm. PAS_chr2-2_0162 folding into c, no gene assigned.
- PAS_chr2-2_0162_folding → PAS_chr2-2_0162_misfolding in the cytoplasm. PAS_chr2-2_0162 Misfolding, no gene assigned.
- PAS_chr2-2_0162_misfolding → PAS_chr2-2_0162_subunit in the cytoplasm. PAS_chr2-2_0162 Misfolding, no gene assigned.
- 452 H2O + 452 ATP + PAS_chr2-2_0162_subunit → 452 H+ + 452 Phosphate + 15 L-Glutamine + 20 L-Glutamate + 452 ADP + 3 L-Methionine + 16 L-Serine + 38 L-Alanine + 23 L-Aspartate + 26 Glycine + 17 L-Asparagine + 5 L-Arginine + 2 L-Tryptophan + 17 L-Phenylalanine + 29 L-Lysine + 14 L-Tyrosine + 12 L-Threonine + 3 L-Cysteine + 31 L-Leucine + 8 L-Histidine + 30 L-Valine + 20 L-Proline + 20 L-Isoleucine in the cytoplasm. r_PAS_chr2-2_0162_subunit_degradation, no gene assigned.
- PAS_chr2-2_0169_peptide → PAS_chr2-2_0169_translocate_1 in the cytoplasm. PAS_chr2-2_0169_Post_translation_PSTA_sec_RAC_complex, no gene assigned.
- H2O + ATP + PAS_chr2-2_0169_translocate_1 → H+ + Phosphate + ADP + PAS_chr2-2_0169_translocate_2 in the cytoplasm. PAS_chr2-2_0169_Post_translation_PSTA_sec_Ssa1_Ydj1_Snl1_complex, no gene assigned.
- PAS_chr2-2_0169_translocate_2 → PAS_chr2-2_0169_translocate_3 in the cytoplasm. PAS_chr2-2_0169_Post_translation_PSTA_sec_SEC61SEC63C_complex, no gene assigned.
- PAS_chr2-2_0174_peptide → PAS_chr2-2_0174_folding in the cytoplasm. PAS_chr2-2_0174 folding into c, no gene assigned.
- PAS_chr2-2_0174_folding → PAS_chr2-2_0174_misfolding in the cytoplasm. PAS_chr2-2_0174 Misfolding, no gene assigned.
- PAS_chr2-2_0174_misfolding → PAS_chr2-2_0174_subunit in the cytoplasm. PAS_chr2-2_0174 Misfolding, no gene assigned.
- 547 H2O + 547 ATP + PAS_chr2-2_0174_subunit → 547 H+ + 547 Phosphate + 15 L-Glutamine + 12 L-Glutamate + 547 ADP + 8 L-Methionine + 44 L-Serine + 30 L-Alanine + 30 L-Aspartate + 24 Glycine + 26 L-Asparagine + 16 L-Arginine + 2 L-Tryptophan + 12 L-Phenylalanine + 21 L-Lysine + 12 L-Tyrosine + 37 L-Threonine + 4 L-Cysteine + 37 L-Leucine + 8 L-Histidine + 33 L-Valine + 21 L-Proline + 30 L-Isoleucine in the cytoplasm. r_PAS_chr2-2_0174_subunit_degradation, no gene assigned.
- PAS_chr2-2_0177_peptide → PAS_chr2-2_0177_folding in the cytoplasm. PAS_chr2-2_0177 folding into c, no gene assigned.
- PAS_chr2-2_0177_folding → PAS_chr2-2_0177_misfolding in the cytoplasm. PAS_chr2-2_0177 Misfolding, no gene assigned.
- PAS_chr2-2_0177_misfolding → PAS_chr2-2_0177_subunit in the cytoplasm. PAS_chr2-2_0177 Misfolding, no gene assigned.
- 314 H2O + 314 ATP + PAS_chr2-2_0177_subunit → 314 H+ + 314 Phosphate + 12 L-Glutamine + 18 L-Glutamate + 314 ADP + 3 L-Methionine + 10 L-Serine + 18 L-Alanine + 13 L-Aspartate + 18 Glycine + 11 L-Asparagine + 15 L-Arginine + 5 L-Tryptophan + 6 L-Phenylalanine + 15 L-Lysine + 5 L-Tyrosine + 13 L-Threonine + 4 L-Cysteine + 21 L-Leucine + 11 L-Histidine + 15 L-Valine + 13 L-Proline + 17 L-Isoleucine in the cytoplasm. r_PAS_chr2-2_0177_subunit_degradation, no gene assigned.
- PAS_chr2-2_0182_peptide → PAS_chr2-2_0182_folding in the cytoplasm. PAS_chr2-2_0182 folding into c, no gene assigned.
- PAS_chr2-2_0182_folding → PAS_chr2-2_0182_misfolding in the cytoplasm. PAS_chr2-2_0182 Misfolding, no gene assigned.
- PAS_chr2-2_0182_misfolding → PAS_chr2-2_0182_subunit in the cytoplasm. PAS_chr2-2_0182 Misfolding, no gene assigned.
- 774 H2O + 774 ATP + PAS_chr2-2_0182_subunit → 774 H+ + 774 Phosphate + 25 L-Glutamine + 36 L-Glutamate + 774 ADP + 9 L-Methionine + 40 L-Serine + 33 L-Alanine + 42 L-Aspartate + 40 Glycine + 40 L-Asparagine + 18 L-Arginine + 12 L-Tryptophan + 26 L-Phenylalanine + 37 L-Lysine + 27 L-Tyrosine + 37 L-Threonine + 7 L-Cysteine + 55 L-Leucine + 10 L-Histidine + 31 L-Valine + 27 L-Proline + 45 L-Isoleucine in the cytoplasm. r_PAS_chr2-2_0182_subunit_degradation, no gene assigned.
- PAS_chr2-2_0193_peptide → PAS_chr2-2_0193_translocate_1 in the cytoplasm. PAS_chr2-2_0193_Post_translation_PSTA_sec_RAC_complex, no gene assigned.
- H2O + ATP + PAS_chr2-2_0193_translocate_1 → H+ + Phosphate + ADP + PAS_chr2-2_0193_translocate_2 in the cytoplasm. PAS_chr2-2_0193_Post_translation_PSTA_sec_Ssa1_Ydj1_Snl1_complex, no gene assigned.
- PAS_chr2-2_0193_translocate_2 → PAS_chr2-2_0193_translocate_3 in the cytoplasm. PAS_chr2-2_0193_Post_translation_PSTA_sec_SEC61SEC63C_complex, no gene assigned.
- 2 (Glc)3(GlcNAc)2(Man)9(PP-Dol)1 + PAS_chr2-2_0193 → 2 Dolichyl phosphate + PAS_chr2-2_0193_G3M9 in the endoplasmic reticulum. PAS_chr2-2_0193_ERNG_NG_OSTC_complex ER N-glycosylation, no gene assigned.
- 2 H2O + PAS_chr2-2_0193_G3M9 → 2 D-Glucose + PAS_chr2-2_0193_G2M9 in the endoplasmic reticulum. PAS_chr2-2_0193_ERNG_FLI_NG_Cwh41p_complex ER Glycan trimming I, no gene assigned.
- 2 H2O + PAS_chr2-2_0193_G2M9 → 2 D-Glucose + PAS_chr2-2_0193_G1M9 in the endoplasmic reticulum. PAS_chr2-2_0193_ERNG_FLII_NG_Rot2p_complex ER Glycan trimming II, no gene assigned.
- 2 H2O + PAS_chr2-2_0193_G1M9 → 2 D-Glucose + PAS_chr2-2_0193_M9 in the endoplasmic reticulum. PAS_chr2-2_0193_ERNG_FLIII_NG_Rot2p_complex ER Glycan trimming III, no gene assigned.
- 2 H2O + PAS_chr2-2_0193_M9 → 2 D-Mannose + PAS_chr2-2_0193_M8 in the endoplasmic reticulum. PAS_chr2-2_0193_ERNG_FLIV_NG_Mns1p_complex ER demanosylation I, no gene assigned.
- H2O + GTP + PAS_chr2-2_0193_M8 → Phosphate + H+ + GDP + PAS_chr2-2_0193_M8_COP_coated in the endoplasmic reticulum. PAS_chr2-2_0193_M8_COPII_TransM_ERGL1B_sec_Sec12p_Sar1p_Sec23p_Sec24p_Bet1p_Bos1p_complex Pre budding complex forming for soluble proteins, no gene assigned.
- H2O + GTP + PAS_chr2-2_0193_M8 → Phosphate + H+ + GDP + PAS_chr2-2_0193_M8_COP_coated in the endoplasmic reticulum. PAS_chr2-2_0193_M8_COPII_TransM_ERGL1B_sec_Sec12p_Sar1p_Shl23p_Lst1p_Bet1p_Bos1p_complex Pre budding complex forming for soluble proteins, no gene assigned.
- 9 ATP + 9 H2O + PAS_chr2-2_0193_M9 → 9 ADP + 9 Phosphate + 9 H+ + PAS_chr2-2_0193_M9_misf in the endoplasmic reticulum. PAS chr2-2 0193 M9 ERAD misfold sec Kar2p complex, no gene assigned.
- PAS_chr2-2_0193_M9_misf → PAS_chr2-2_0193_M9_misf_G1 in the endoplasmic reticulum. PAS chr2-2 0193 M9 ERAD2B, no gene assigned.
- 2 H2O + PAS_chr2-2_0193_M9_misf_G1 → 2 D-Mannose + PAS_chr2-2_0193_M9_misf_G2 in the endoplasmic reticulum. PAS_chr2-2_0193_M9_ER demanosylation_s_ERAD3A_sec_Mns1p_complex, no gene assigned.
- 2 H2O + PAS_chr2-2_0193_M9_misf_G2 → 2 D-Mannose + PAS_chr2-2_0193_M9_misf_G3 in the endoplasmic reticulum. PAS_chr2-2_0193_M9_ERNG_FL_NG_Htm1p_Pdi1P complex ER demanosylation, no gene assigned.
- PAS_chr2-2_0193_M9_misf_G3 → PAS_chr2-2_0193_M9_misf_G4 in the endoplasmic reticulum. PAS chr2-2 0193 M9 GPImisfoldII, no gene assigned.
- PAS_chr2-2_0193_M9_misf_G4 → PAS_chr2-2_0193_M9_misf_G5 in the endoplasmic reticulum. PAS chr2-2 0193 M9 sec Ubc6p Ubc7p Hrd1p Hrd3p Der1p complex, no gene assigned.
- PAS_chr2-2_0193_M9_misf_G4 → PAS_chr2-2_0193_M9_misf_G5 in the endoplasmic reticulum. PAS chr2-2 0193 M9 ERADM2 sec Ubc6p Ubc7p Doa10p complex, no gene assigned.
- PAS_chr2-2_0193_M9_misf → PAS_chr2-2_0193_M9_misf2 in the endoplasmic reticulum. PAS chr2-2 0193 M9 cycle accumulation, no gene assigned.
- 90 ATP + 90 H2O + PAS_chr2-2_0193_M9_misf2 → 90 ADP + 90 Phosphate + 90 H+ + PAS_chr2-2_0193_M9_misfolding_acc in the endoplasmic reticulum. PAS chr2-2 0193 M9 cycle accumulation sec acc kar2p complex, no gene assigned.
- PAS_chr2-2_0201_peptide → PAS_chr2-2_0201_translocate_1 in the cytoplasm. PAS_chr2-2_0201_Post_translation_PSTA_sec_RAC_complex, no gene assigned.
- H2O + ATP + PAS_chr2-2_0201_translocate_1 → H+ + Phosphate + ADP + PAS_chr2-2_0201_translocate_2 in the cytoplasm. PAS_chr2-2_0201_Post_translation_PSTA_sec_Ssa1_Ydj1_Snl1_complex, no gene assigned.
- PAS_chr2-2_0201_translocate_2 → PAS_chr2-2_0201_translocate_3 in the cytoplasm. PAS_chr2-2_0201_Post_translation_PSTA_sec_SEC61SEC63C_complex, no gene assigned.
- 2 (Glc)3(GlcNAc)2(Man)9(PP-Dol)1 + PAS_chr2-2_0201 → 2 Dolichyl phosphate + PAS_chr2-2_0201_G3M9 in the endoplasmic reticulum. PAS_chr2-2_0201_ERNG_NG_OSTC_complex ER N-glycosylation, no gene assigned.
- 2 H2O + PAS_chr2-2_0201_G3M9 → 2 D-Glucose + PAS_chr2-2_0201_G2M9 in the endoplasmic reticulum. PAS_chr2-2_0201_ERNG_FLI_NG_Cwh41p_complex ER Glycan trimming I, no gene assigned.
- 2 H2O + PAS_chr2-2_0201_G2M9 → 2 D-Glucose + PAS_chr2-2_0201_G1M9 in the endoplasmic reticulum. PAS_chr2-2_0201_ERNG_FLII_NG_Rot2p_complex ER Glycan trimming II, no gene assigned.
- 2 H2O + PAS_chr2-2_0201_G1M9 → 2 D-Glucose + PAS_chr2-2_0201_M9 in the endoplasmic reticulum. PAS_chr2-2_0201_ERNG_FLIII_NG_Rot2p_complex ER Glycan trimming III, no gene assigned.
- 2 H2O + PAS_chr2-2_0201_M9 → 2 D-Mannose + PAS_chr2-2_0201_M8 in the endoplasmic reticulum. PAS_chr2-2_0201_ERNG_FLIV_NG_Mns1p_complex ER demanosylation I, no gene assigned.
- H2O + GTP + PAS_chr2-2_0201_M8 → Phosphate + H+ + GDP + PAS_chr2-2_0201_M8_COP_coated in the endoplasmic reticulum. PAS_chr2-2_0201_M8_COPII_TransM_ERGL1B_sec_Sec12p_Sar1p_Sec23p_Sec24p_Bet1p_Bos1p_complex Pre budding complex forming for soluble proteins, no gene assigned.
- H2O + GTP + PAS_chr2-2_0201_M8 → Phosphate + H+ + GDP + PAS_chr2-2_0201_M8_COP_coated in the endoplasmic reticulum. PAS_chr2-2_0201_M8_COPII_TransM_ERGL1B_sec_Sec12p_Sar1p_Shl23p_Lst1p_Bet1p_Bos1p_complex Pre budding complex forming for soluble proteins, no gene assigned.
- 13 ATP + 13 H2O + PAS_chr2-2_0201_M9 → 13 ADP + 13 Phosphate + 13 H+ + PAS_chr2-2_0201_M9_misf in the endoplasmic reticulum. PAS chr2-2 0201 M9 ERAD misfold sec Kar2p complex, no gene assigned.
- PAS_chr2-2_0201_M9_misf → PAS_chr2-2_0201_M9_misf_G1 in the endoplasmic reticulum. PAS chr2-2 0201 M9 ERAD2B, no gene assigned.
- 2 H2O + PAS_chr2-2_0201_M9_misf_G1 → 2 D-Mannose + PAS_chr2-2_0201_M9_misf_G2 in the endoplasmic reticulum. PAS_chr2-2_0201_M9_ER demanosylation_s_ERAD3A_sec_Mns1p_complex, no gene assigned.
- 2 H2O + PAS_chr2-2_0201_M9_misf_G2 → 2 D-Mannose + PAS_chr2-2_0201_M9_misf_G3 in the endoplasmic reticulum. PAS_chr2-2_0201_M9_ERNG_FL_NG_Htm1p_Pdi1P complex ER demanosylation, no gene assigned.
- PAS_chr2-2_0201_M9_misf_G3 → PAS_chr2-2_0201_M9_misf_G4 in the endoplasmic reticulum. PAS chr2-2 0201 M9 GPImisfoldII, no gene assigned.
- PAS_chr2-2_0201_M9_misf_G4 → PAS_chr2-2_0201_M9_misf_G5 in the endoplasmic reticulum. PAS_chr2-2_0201_M9_Survaliancecplx formation of misfoled protein_Yos9p_Hrd3p_Hrd1p_Usa1p_Der1p, no gene assigned.
- PAS_chr2-2_0201_M9_misf → PAS_chr2-2_0201_M9_misf2 in the endoplasmic reticulum. PAS chr2-2 0201 M9 cycle accumulation, no gene assigned.
- 130 ATP + 130 H2O + PAS_chr2-2_0201_M9_misf2 → 130 ADP + 130 Phosphate + 130 H+ + PAS_chr2-2_0201_M9_misfolding_acc in the endoplasmic reticulum. PAS chr2-2 0201 M9 cycle accumulation sec acc kar2p complex, no gene assigned.
- PAS_chr2-2_0204_peptide → PAS_chr2-2_0204_folding in the cytoplasm. PAS_chr2-2_0204 folding into c, no gene assigned.
- PAS_chr2-2_0204_folding → PAS_chr2-2_0204_misfolding in the cytoplasm. PAS_chr2-2_0204 Misfolding, no gene assigned.
- PAS_chr2-2_0204_misfolding → PAS_chr2-2_0204_subunit in the cytoplasm. PAS_chr2-2_0204 Misfolding, no gene assigned.
- 452 H2O + 452 ATP + PAS_chr2-2_0204_subunit → 452 H+ + 452 Phosphate + 12 L-Glutamine + 27 L-Glutamate + 452 ADP + 7 L-Methionine + 26 L-Serine + 21 L-Alanine + 13 L-Aspartate + 14 Glycine + 22 L-Asparagine + 18 L-Arginine + 3 L-Tryptophan + 19 L-Phenylalanine + 18 L-Lysine + 12 L-Tyrosine + 23 L-Threonine + 2 L-Cysteine + 35 L-Leucine + 12 L-Histidine + 25 L-Valine + 20 L-Proline + 20 L-Isoleucine in the cytoplasm. r_PAS_chr2-2_0204_subunit_degradation, no gene assigned.
- PAS_chr2-2_0219_peptide → PAS_chr2-2_0219_folding in the cytoplasm. PAS_chr2-2_0219 folding into c, no gene assigned.
- PAS_chr2-2_0219_folding → PAS_chr2-2_0219_misfolding in the cytoplasm. PAS_chr2-2_0219 Misfolding, no gene assigned.
- PAS_chr2-2_0219_misfolding → PAS_chr2-2_0219_subunit in the cytoplasm. PAS_chr2-2_0219 Misfolding, no gene assigned.
- 241 H2O + 241 ATP + PAS_chr2-2_0219_subunit → 241 H+ + 241 Phosphate + 3 L-Glutamine + 19 L-Glutamate + 241 ADP + 3 L-Methionine + 15 L-Serine + 14 L-Alanine + 9 L-Aspartate + 12 Glycine + 9 L-Asparagine + 11 L-Arginine + L-Tryptophan + 10 L-Phenylalanine + 15 L-Lysine + 6 L-Tyrosine + 11 L-Threonine + 2 L-Cysteine + 16 L-Leucine + 2 L-Histidine + 12 L-Valine + 7 L-Proline + 10 L-Isoleucine in the cytoplasm. r_PAS_chr2-2_0219_subunit_degradation, no gene assigned.
- PAS_chr2-2_0220_peptide → PAS_chr2-2_0220_translocate_1 in the cytoplasm. PAS_chr2-2_0220_Post_translation_PSTA_sec_RAC_complex, no gene assigned.
- H2O + ATP + PAS_chr2-2_0220_translocate_1 → H+ + Phosphate + ADP + PAS_chr2-2_0220_translocate_2 in the cytoplasm. PAS_chr2-2_0220_Post_translation_PSTA_sec_Ssa1_Ydj1_Snl1_complex, no gene assigned.
- PAS_chr2-2_0220_translocate_2 → PAS_chr2-2_0220_translocate_3 in the cytoplasm. PAS_chr2-2_0220_Post_translation_PSTA_sec_SEC61SEC63C_complex, no gene assigned.
- Dolichyl phosphate D-mannose + PAS_chr2-2_0220 → Dolichyl phosphate + PAS_chr2-2_0220_OG_M1 in the endoplasmic reticulum. PAS_chr2-2_0220_OG_EROG_Pmt2p_Pmt5p_Pmt1p_Pmt6p_Pmt4p_complex ER O-glycosylation, no gene assigned.
- 5 ATP + 5 H2O + PAS_chr2-2_0220_OG_M1 → 5 ADP + 5 Phosphate + 5 H+ + PAS_chr2-2_0220_OG_M1_misf in the endoplasmic reticulum. PAS chr2-2 0220 OG M1 ERAD misfold sec Kar2p complex, no gene assigned.
- PAS_chr2-2_0220_OG_M1_misf → PAS_chr2-2_0220_OG_M1_misf_G1 in the endoplasmic reticulum. PAS chr2-2 0220 OG M1 ERAD2B, no gene assigned.
- PAS_chr2-2_0220_OG_M1_misf_G1 → PAS_chr2-2_0220_OG_M1_misf_G2 in the endoplasmic reticulum. PAS_chr2-2_0220_OG_M1_ER no real function3, no gene assigned.